Nitrogen cycle - Rhodococcus triatomae
KEGG pathway rtm01310
Organism: Rhodococcus triatomae (Prokaryotes > Bacteria > Actinomycetota > Rhodococcus)
Derived from the reference map by orthology, which does not show that the pathway is active here.
Class: Pathway map

[Dissimilatory nitrate reduction, nitrate => ammonia (module M00530, complete in this genome)]
Step 1: Nitrate => Nitrite. Nitrite + Acceptor + H2O <=> Nitrate + Reduced acceptor (R00798, EC 1.7.99.-). Catalysed by nitrate reductase / nitrite oxidoreductase, alpha subunit: G4H71_19495; nitrate reductase / nitrite oxidoreductase, beta subunit: narH (G4H71_19500); nitrate reductase gamma subunit: narI (G4H71_19510). Alternatively: Nitrate + Hydroquinone <=> Nitrite + Quinone + H2O (R09497, EC 1.7.5.1). Catalysed by nitrate reductase / nitrite oxidoreductase, alpha subunit: G4H71_19495; nitrate reductase / nitrite oxidoreductase, beta subunit: narH; nitrate reductase gamma subunit: narI.
Step 2: Nitrite => Ammonia. Ammonia + 3 NAD+ + 2 H2O <=> Nitrite + 3 NADH + 3 H+ (R00787, EC 1.7.1.15). Catalysed by nitrite reductase (NADH) large subunit: nirB (G4H71_18020); nitrite reductase (NADH) small subunit: nirD (G4H71_18025).

[Modules complete in this genome]
* Dissimilatory nitrate reduction, nitrate => ammonia (M00530)
